1206733.4 (emmamglass/ProbioticsAndWomensHealth): Steroid degradation
Organism: Nocardia niigatensis NBRC 100131
7 reactions and 39 genes.
The model file names no subsystems; reactions are grouped by the subsystem or pathway that their identifiers have in BiGG, VMH, KEGG or MetaCyc, so a group may be only a fragment of its pathway.
Gene identifiers with a prefix, such as nsr:NS506_01262, appear to be sequence matches in KEGG and can belong to other species.

1. 3-Hydroxy-9,10-Secoandrosta-1,3,5(10)-Triene-9,17-Dione,Fmnh2:Oxygen Oxidoreductase, EC 1.14.14.12
   3-HSA + FMNH2 + O2 → FMN + 3,4-Dihydroxy-9,10-secoandrosta-1,3,5(10)-triene-9,17-dione + H2O  (cytosol)
   Genes: nsr:NS506_01262 or ssyi:EKG83_18725 or nod:FOH10_28735 or nsr:NS506_06809 or nsr:NS506_01259 or nsr:NS506_06782 or nfr:ERS450000_00680 or nfa:NFA_40950 or slk:SLUN_17220

2. 3,4-Dihydroxy-9,10-Secoandrosta-1,3,5(10)-Triene-9,17-Dione:Oxygen 4,5-Oxidoreductase (Decyclizing), EC 1.13.11.25
   3,4-Dihydroxy-9,10-secoandrosta-1,3,5(10)-triene-9,17-dione + O2 → 3-Hydroxy-5,9,17-trioxo-4,5:9,10-disecoandrosta-1(10),2-dien-4-oate + H+  (cytosol)
   Genes: nsr:NS506_06778 or nsr:NS506_01260 or nfa:NFA_40980 or ncy:NOCYR_0501

3. 4,5:9,10-Diseco-3-Hydroxy-5,9,17-Trioxoandrosta-1(10),2-Diene-4-Oate Hydrolase ( (2Z,4Z)-2-Hydroxyhexa-2,4-Dienoate-Forming), EC 3.7.1.17
   3-Hydroxy-5,9,17-trioxo-4,5:9,10-disecoandrosta-1(10),2-dien-4-oate + H2O → 3-[(3aS,4S,7aS)-7a-methyl-1,5-dioxo-octahydro-1H-inden-4-yl]propanoate + (2Z,4Z)-2-hydroxyhexa-2,4-dienoate + H+  (cytosol)
   Genes: nno:NONO_c37010 or nsr:NS506_06808 or amn:RAM_36905 or nsr:NS506_01261

4. Androsta-1,4-Diene-3,17-Dione,Nadh:Oxygen Oxidoreductase (9Alpha-Hydroxylating), EC 1.14.13.142
   1,4-Androstadiene-3,17-dione + NADH + O2 + H+ → 9alpha-Hydroxyandrosta-1,4-diene-3,17-dione + H2O + NAD  (cytosol)
   Genes: nsr:NS506_01263 or nsr:NS506_04325 or nsr:NS506_06286 or nsr:NS506_06779 or mdu:MDUV_04890 or nfa:NFA_40990 or mnv:MNVI_12540 or nfa:NFA_33740 or nno:NONO_c21270 or nno:NONO_c58790 or noz:DMB37_40335 or fre:Franean1_2973

5. 5-androstene-3,17-dione delta5-delta4-isomerase, EC 5.3.3.1
   5-Androstene-3,17-dione ⇌ Androstenedione  (cytosol)
   Genes: amyc:CU254_23470 or nsr:NS506_01301 or nsr:NS506_06879 or ams:AMIS_34110

6. Cholesterol:oxygen oxidoreductase, EC 1.1.3.6
   O2 + Cholesterol → Cholestenone + H2O2  (cytosol)
   Genes: nsr:NS506_05355 or ncy:NOCYR_0288 or nsr:NS506_00950 or nod:FOH10_10635

7. Cholesterol:Nad+ 3-Oxidoreductase, EC 1.1.1.145, 5.3.3.1
   NAD + Cholesterol ⇌ NADH + H+ + Cholestenone  (cytosol)
   Genes: mphl:MPHLCCUG_04229 or mkr:MKOR_40410